Reactions with no subsystem in an organism or community that the file does not name (part 4 of 4)
Subsystem of Desulfitobacterium_0 (cgj-tang/MAMBO_MCMC_run), a genome-scale metabolic model of an organism or community that the file does not name. It holds 395 reactions and 326 genes.

- NADPH + H+ + 3-Oxooctodecanoyl-ACP ⇌ NADP + 3-Hydroxyoctodecanoyl-ACP in the cytosol_0. 3-Hydroxyoctodecanoyl-ACP:NADP+ oxidoreductase (EC 1.1.1.0), encoded by (fig|138119__SBML_DOT)SBML_DOT__peg.2976) or (fig|138119__SBML_DOT)SBML_DOT__peg.720) or (fig|138119__SBML_DOT)SBML_DOT__peg.2494) or (fig|138119__SBML_DOT)SBML_DOT__peg.4235).
- H2O + 5-Hydroxyisourate → CO2 + H+ + (R)-Allantoin in the cytosol_0. rxn04132, encoded by unknown gene.
- ATP + Viomycin ⇌ ADP + H+ + O-Phosphoviomycin in the cytosol_0. ATP:viomycin O-phosphotransferase (EC 2.7.1.103), encoded by fig|138119__SBML_DOT)SBML_DOT__peg.3481.
- ATP + 1,2-Dianteisopentadecanoyl-sn-glycerol ⇌ ADP + 1,2-dianteisopentadecanoyl-sn-glycerol 3-phosphate in the cytosol_0. anteisopentadecanoyl-Diacylglycerol kinase (EC 2.7.1.107), encoded by fig|138119__SBML_DOT)SBML_DOT__peg.3481.
- CTP + 1,2-dianteisopentadecanoyl-sn-glycerol 3-phosphate ⇌ PPi + H+ + CDP-1,2-dianteisopentadecanoylglycerol in the cytosol_0. anteisopentadecanoyl-phosphatidate cytidylyltransferase (EC 2.7.7.41), encoded by fig|138119__SBML_DOT)SBML_DOT__peg.2851.
- L-Serine + CDP-1,2-dianteisopentadecanoylglycerol → CMP + 2 H+ + Dianteisopentadecanoylphosphatidylserine in the cytosol_0. anteisopentadecanoyl-CDPdiacylglycerol-serine O-phosphatidyltransferase (EC 2.7.8.8), encoded by fig|138119__SBML_DOT)SBML_DOT__peg.2081.
- 2 H+ + Dianteisopentadecanoylphosphatidylserine ⇌ CO2 + Dianteisopentadecanoylphosphatidylethanolamine in the cytosol_0. anteisopentadecanoyl-phosphatidylserine decarboxylase (EC 4.1.1.65), encoded by fig|138119__SBML_DOT)SBML_DOT__peg.2693.
- D-mannose-6-phosphate ⇌ D-fructose-6-phosphate in the cytosol_0. D mannose 6 phosphate aldose ketose isomerase (EC 5.3.1.8), encoded by (fig|138119__SBML_DOT)SBML_DOT__peg.1933) or (fig|138119__SBML_DOT)SBML_DOT__peg.4169) or (fig|138119__SBML_DOT)SBML_DOT__peg.1085).
- D-glucose-6-phosphate ⇌ D-fructose-6-phosphate in the cytosol_0. D glucose 6 phosphate aldose ketose isomerase (EC 5.3.1.9), encoded by fig|138119__SBML_DOT)SBML_DOT__peg.2274.
- H2O + 2-Acyl-sn-glycero-3-phosphoethanolamine tetradec-7-enoyl → H+ + Glycerophosphoethanolamine + tetradecenoate in the cytosol_0. Lysophospholipase L2 (2-acylglycerophosphoethanolamine, n-C14:1) (EC 3.1.1.5), encoded by fig|138119__SBML_DOT)SBML_DOT__peg.479.
- H2O + Maleimide ⇌ H+ + Maleamate in the cytosol_0. cyclic-imide amidohydrolase (decyclicizing) (EC 3.5.2.16), encoded by (fig|138119__SBML_DOT)SBML_DOT__peg.2006) or (fig|138119__SBML_DOT)SBML_DOT__peg.4853).
- H2O2 + Methanol ⇌ 2 H2O + Formaldehyde in the cytosol_0. methanol hydrogen peroxide oxidoreductase (EC 1.11.1.21, 1.11.1.6, 1.11.1.7), encoded by ((fig|138119__SBML_DOT)SBML_DOT__peg.1131) or (fig|138119__SBML_DOT)SBML_DOT__peg.4797) or (fig|138119__SBML_DOT)SBML_DOT__peg.4149)) or (fig|138119__SBML_DOT)SBML_DOT__peg.1131).
- NAD + Formaldehyde + Mycothiol ⇌ NADH + H+ + S-Formylmycothiol in the cytosol_0. formaldehyde:NAD+ oxidoreductase (mycothiol-formylating) (EC 1.2.1.-, 1.2.1.66), encoded by fig|138119__SBML_DOT)SBML_DOT__peg.2808.
- 2-Dehydropantoate ⇌ Formaldehyde + 3-Methyl-2-oxobutanoate in the cytosol_0. 2 dehydropantoate formaldehyde lyase 3 methyl 2 oxobutanoate forming (EC 2.1.2.11, 4.1.2.12), encoded by fig|138119__SBML_DOT)SBML_DOT__peg.4391.
- ATP + Protein histidine ⇌ ADP + H+ + Protein N-pros-phosphohistidine in the cytosol_0. ATP:protein-L-histidine N(pi)-phosphotransferase (EC 2.7.13.1), encoded by fig|138119__SBML_DOT)SBML_DOT__peg.2985.
- ATP + CoA + fa1 → PPi + AMP + fa1coa in the cytosol_0. FACOAL140(ISO) (EC 6.2.1.3), encoded by (fig|138119__SBML_DOT)SBML_DOT__peg.1059) or (fig|138119__SBML_DOT)SBML_DOT__peg.4238) or (fig|138119__SBML_DOT)SBML_DOT__peg.5284) or (fig|138119__SBML_DOT)SBML_DOT__peg.2785) or (fig|138119__SBML_DOT)SBML_DOT__peg.2608) or (fig|138119__SBML_DOT)SBML_DOT__peg.4589) or (fig|138119__SBML_DOT)SBML_DOT__peg.5271) or (fig|138119__SBML_DOT)SBML_DOT__peg.4801).
- CMP-N-acetylneuraminate + GM2 ⇌ CMP + H+ + GD2 in the cytosol_0. rxn06750 (EC 2.4.99.8), encoded by fig|138119__SBML_DOT)SBML_DOT__peg.2645.
- Glycolate + Ubiquinone-8 ⇌ Glyoxalate + Ubiquinol-8 in the cytosol_0. Glycolate oxidase, encoded by (fig|138119__SBML_DOT)SBML_DOT__peg.3593) and (fig|138119__SBML_DOT)SBML_DOT__peg.3594) and (fig|138119__SBML_DOT)SBML_DOT__peg.3592).
- H2O + NAD + Glyoxalate ⇌ NADH + 2 H+ + Oxalate in the cytosol_0. aldehyde dehydrogenase (glyoxylate, NAD), encoded by (fig|138119__SBML_DOT)SBML_DOT__peg.281) or (fig|138119__SBML_DOT)SBML_DOT__peg.1229).
- Isopentenyldiphosphate + pendp → PPi + H+ + all-trans-Hexaprenyl diphosphate in the cytosol_0. PPTT (EC 2.5.1.-, 2.5.1.33), encoded by ((fig|138119__SBML_DOT)SBML_DOT__peg.2516) or (fig|138119__SBML_DOT)SBML_DOT__peg.2495)) or (fig|138119__SBML_DOT)SBML_DOT__peg.4365).
- Isopentenyldiphosphate + all-trans-Hexaprenyl diphosphate → PPi + H+ + all-trans-Heptaprenyl diphosphate in the cytosol_0. trans-hexaprenyltranstransferase (EC 2.5.1.-, 2.5.1.30), encoded by (fig|138119__SBML_DOT)SBML_DOT__peg.4365) and ((fig|138119__SBML_DOT)SBML_DOT__peg.2516) or (fig|138119__SBML_DOT)SBML_DOT__peg.2495)).
- Isopentenyldiphosphate + all-trans-Heptaprenyl diphosphate → PPi + H+ + Farnesylfarnesylgeraniol in the cytosol_0. rxn12008 (EC 2.5.1.-), encoded by unknown gene.
- Protein serine ⇌ [Protein]-D-serine in the cytosol_0. [Protein]-L-serine epimerase (EC 5.1.1.16), encoded by fig|138119__SBML_DOT)SBML_DOT__peg.3613.
- H2O + Glycerone-phosphate → Phosphate + Glycerone in the cytosol_0. Glycerone phosphate phosphohydrolase (alkaline optimum) (EC 3.1.3.1, 3.1.3.2), encoded by fig|138119__SBML_DOT)SBML_DOT__peg.4912.
- ATP + CoA + fa11 → PPi + AMP + fa11coa in the cytosol_0. FACOAL170(ISO) (EC 6.2.1.3), encoded by (fig|138119__SBML_DOT)SBML_DOT__peg.4589) or (fig|138119__SBML_DOT)SBML_DOT__peg.2608) or (fig|138119__SBML_DOT)SBML_DOT__peg.1059) or (fig|138119__SBML_DOT)SBML_DOT__peg.4238) or (fig|138119__SBML_DOT)SBML_DOT__peg.2785) or (fig|138119__SBML_DOT)SBML_DOT__peg.5284) or (fig|138119__SBML_DOT)SBML_DOT__peg.4801) or (fig|138119__SBML_DOT)SBML_DOT__peg.5271).
- ATP + DPG ⇌ ADP + Phosphate + H+ + cDPG in the cytosol_0. cyclic 2,3-diphosphoglycerate synthase (EC 4.6.1.-), encoded by fig|138119__SBML_DOT)SBML_DOT__peg.500.
- CMP-N-acetylneuraminate + alpha-N-Acetylneuraminyl-2,3-beta-D-galactosyl-R ⇌ CMP + H+ + alpha-N-Acetylneuraminyl-2,8-alpha-N-acetylneuraminyl-2,3-beta-D- galactosyl-R in the cytosol_0. CMP N acetylneuraminate alpha N acetylneuraminyl 2 3 beta D galactoside alpha 2 8 N acetylneuraminyltransferase (EC 2.4.99.8), encoded by fig|138119__SBML_DOT)SBML_DOT__peg.2645.
- H2O + H+ + L-2-Lysophosphatidylethanolamine → Glycerophosphoethanolamine + ocdca in the cytosol_0. Lysophospholipase L1 (2-acylglycerophosphoethanolamine, n-C18:0) (periplasm) (EC 3.1.1.5), encoded by fig|138119__SBML_DOT)SBML_DOT__peg.479.
- UDP-glucose + 1,2-Diisohexadecanoyl-sn-glycerol ⇌ UDP + Monoglucosyl-1,2 diisohexadecanoylglycerol in the cytosol_0. isohexadecanoyl-UDP-glucosyltransferase (monoglucosyl), encoded by (fig|138119__SBML_DOT)SBML_DOT__peg.3583) or (fig|138119__SBML_DOT)SBML_DOT__peg.2240).
- UDP-glucose + Monoglucosyl-1,2 diisohexadecanoylglycerol ⇌ UDP + Diglucosyl-1,2 diisohexadecanoylglycerol in the cytosol_0. isohexadecanoyl-UDP-glucosyltransferase (diglucosyl), encoded by (fig|138119__SBML_DOT)SBML_DOT__peg.3583) or (fig|138119__SBML_DOT)SBML_DOT__peg.2240).
- 24 CDPglycerol + Diglucosyl-1,2 diisohexadecanoylglycerol ⇌ 24 CMP + 24 H+ + Isohexadecanoyllipoteichoic acid (n=24), linked, unsubstituted in the cytosol_0. isohexadecanoyl-lipoteichoic acid synthesis (n=24), linked, unsubstituted (EC 2.7.8.12), encoded by fig|138119__SBML_DOT)SBML_DOT__peg.3384.
- 24 ATP + 24 D-Alanine + Isohexadecanoyllipoteichoic acid (n=24), linked, unsubstituted → 24 PPi + 24 AMP + 48 H+ + Isohexadecanoyllipoteichoic acid (n=24), linked, D-alanine substituted in the cytosol_0. isohexadecanoyl-lipoteichoic acid synthesis (n=24), unlinked, D-alanine substituted, encoded by fig|138119__SBML_DOT)SBML_DOT__peg.256.
- 24 UDP-glucose + Isohexadecanoyllipoteichoic acid (n=24), linked, unsubstituted ⇌ 24 UDP + Isohexadecanoyllipoteichoic acid (n=24), linked, glucose substituted in the cytosol_0. isohexadecanoyl-lipoteichoic acid synthesis (n=24), linked, glucose substituted (EC 2.4.1.52), encoded by fig|138119__SBML_DOT)SBML_DOT__peg.5451.
- UDP-glucose + 1,2-Diacyl-sn-glycerol dihexadecanoyl ⇌ UDP + Monoglucosyl-1,2 dipalmitoylglycerol in the cytosol_0. palmitoyl-UDP-glucosyltransferase (monoglucosyl), encoded by (fig|138119__SBML_DOT)SBML_DOT__peg.2240) or (fig|138119__SBML_DOT)SBML_DOT__peg.3583).
- UDP-glucose + Monoglucosyl-1,2 dipalmitoylglycerol ⇌ UDP + Diglucosyl-1,2 dipalmitoylglycerol in the cytosol_0. palmitoyl-UDP-glucosyltransferase (diglucosyl), encoded by (fig|138119__SBML_DOT)SBML_DOT__peg.3583) or (fig|138119__SBML_DOT)SBML_DOT__peg.2240).
- 24 CDPglycerol + Diglucosyl-1,2 dipalmitoylglycerol ⇌ 24 CMP + 24 H+ + Palmitoyllipoteichoic acid (n=24), linked, unsubstituted in the cytosol_0. palmitoyl-lipoteichoic acid synthesis (n=24), linked, unsubstituted (EC 2.7.8.12), encoded by fig|138119__SBML_DOT)SBML_DOT__peg.3384.
- 24 UDP-glucose + Palmitoyllipoteichoic acid (n=24), linked, unsubstituted ⇌ 24 UDP + Palmitoyllipoteichoic acid (n=24), linked, glucose substituted in the cytosol_0. palmitoyl-lipoteichoic acid synthesis (n=24), linked, glucose substituted (EC 2.4.1.52), encoded by fig|138119__SBML_DOT)SBML_DOT__peg.5451.
- 24 ATP + 24 D-Alanine + Palmitoyllipoteichoic acid (n=24), linked, unsubstituted → 24 PPi + 24 AMP + 48 H+ + Palmitoyllipoteichoic acid (n=24), linked, D-alanine substituted in the cytosol_0. palmitoyl-lipoteichoic acid synthesis (n=24), unlinked, D-alanine substituted, encoded by fig|138119__SBML_DOT)SBML_DOT__peg.256.
- 3-Lysolecithin ⇌ 2-Lysolecithin in the cytosol_0. Lysolecithin 2,3-acylmutase (EC 5.4.1.1), encoded by fig|138119__SBML_DOT)SBML_DOT__peg.5004.
- ATP + CoA + fa3 → PPi + AMP + fa3coa in the cytosol_0. FACOAL150(ISO) (EC 6.2.1.3), encoded by (fig|138119__SBML_DOT)SBML_DOT__peg.4589) or (fig|138119__SBML_DOT)SBML_DOT__peg.2608) or (fig|138119__SBML_DOT)SBML_DOT__peg.4238) or (fig|138119__SBML_DOT)SBML_DOT__peg.1059) or (fig|138119__SBML_DOT)SBML_DOT__peg.2785) or (fig|138119__SBML_DOT)SBML_DOT__peg.5284) or (fig|138119__SBML_DOT)SBML_DOT__peg.4801) or (fig|138119__SBML_DOT)SBML_DOT__peg.5271).
- NADP + CoA + GSH ⇌ NADPH + CoA-glutathione in the cytosol_0. CoA glutathione NADP oxidoreductase disulfide forming (EC 1.8.1.10), encoded by fig|138119__SBML_DOT)SBML_DOT__peg.4361.
- NAD + 3-Hydroxyisobutyrate ⇌ NADH + H+ + 3-Oxo-2-methylpropanoate in the cytosol_0. 3-Hydroxy-2-methylpropanoate:NAD+ oxidoreductase (EC 1.1.1.31), encoded by (fig|138119__SBML_DOT)SBML_DOT__peg.3757) or (fig|138119__SBML_DOT)SBML_DOT__peg.5282) or (fig|138119__SBML_DOT)SBML_DOT__peg.2798) or (fig|138119__SBML_DOT)SBML_DOT__peg.4919).
- NAD + Dihydrolipoamide ⇌ NADH + H+ + Lipoamide in the cytosol_0. Dihydrolipoamide:NAD+ oxidoreductase (EC 1.8.1.4), encoded by (fig|138119__SBML_DOT)SBML_DOT__peg.3273) or (fig|138119__SBML_DOT)SBML_DOT__peg.4621) or (fig|138119__SBML_DOT)SBML_DOT__peg.4784).
- H2O + 2-tetradec-7-enoyl-sn-glycerol 3-phosphate → 2 H+ + Glycerol-3-phosphate + tetradecenoate in the cytosol_0. Lysophospholipase L2 (2-acylglycerophosphotidate, n-C14:1) (EC 3.1.1.5), encoded by fig|138119__SBML_DOT)SBML_DOT__peg.479.
- Pseudotropine + Acyl-CoA ⇌ CoA + H+ + O-Acylpseudotropine in the cytosol_0. acyl-CoA:pseudotropine O-acyltransferase (EC 2.3.1.186), encoded by fig|138119__SBML_DOT)SBML_DOT__peg.2697.
- ATP + 1,2-Diacyl-sn-glycerol didodecanoyl ⇌ ADP + 1,2-didodecanoyl-sn-glycerol 3-phosphate in the cytosol_0. diacylglycerol kinase (n-C12:0) (EC 2.7.1.107), encoded by fig|138119__SBML_DOT)SBML_DOT__peg.3481.
- CTP + 1,2-didodecanoyl-sn-glycerol 3-phosphate ⇌ PPi + H+ + CDP-1,2-didodecanoylglycerol in the cytosol_0. CDP-diacylglycerol synthetase (n-C12:0) (EC 2.7.7.41), encoded by fig|138119__SBML_DOT)SBML_DOT__peg.2851.
- L-Serine + CDP-1,2-didodecanoylglycerol → CMP + 2 H+ + phosphatidylserine didodecanoyl in the cytosol_0. Phosphatidylserine syntase (n-C12:0) (EC 2.7.8.8), encoded by fig|138119__SBML_DOT)SBML_DOT__peg.2081.
- 2 H+ + phosphatidylserine didodecanoyl ⇌ CO2 + phosphatidylethanolamine didodecanoyl in the cytosol_0. Phosphatidylserine decarboxylase (n-C12:0) (EC 4.1.1.65), encoded by fig|138119__SBML_DOT)SBML_DOT__peg.2693.
- H2O + Biotin amide ⇌ NH3 + BIOT in the cytosol_0. Biotin-amide amidohydrolase (EC 3.5.1.12), encoded by fig|138119__SBML_DOT)SBML_DOT__peg.2007.
- UDP-glucose + glucosyl-galactosyl-glucosyl-inner core oligosaccharide lipid A ⇌ UDP + glucosyl-glucosyl-galactosyl-glucosyl-inner core oligosaccharide lipid A in the cytosol_0. glucosyltransferase III (LPS core synthesis), encoded by fig|138119__SBML_DOT)SBML_DOT__peg.4550.
- ATP + NH3 + Undecaprenyl-diphospho-N-acetylmuramoyl--N-acetylglucosamine-L-ala-D-glu-meso-2-6-diaminopimeloyl-D-ala-D-ala → ADP + Phosphate + H+ + Undecaprenyl-diphospho-N-acetylmuramoyl-(N-acetylglucosamine)-L-alanyl-D-glutaminyl-meso-2,6-diaminopimeloyl-D-alanyl-D-alanine in the cytosol_0. Undecaprenyl-diphospho-N-acetylmuramoyl-(N-acetylglucosamine)- (EC 6.3.1.2), encoded by fig|138119__SBML_DOT)SBML_DOT__peg.4833.
- H2O + NAD + (CH3)3N ⇌ NADH + 2 H+ + (CH3)3NO in the cytosol_0. NADH:trimethylamine-N-oxide oxidoreductase (EC 1.6.6.9), encoded by (fig|138119__SBML_DOT)SBML_DOT__peg.879) or (fig|138119__SBML_DOT)SBML_DOT__peg.660) or (fig|138119__SBML_DOT)SBML_DOT__peg.3950).
- 45 CDPglycerol + N-Acetyl-beta-D-mannosaminyl-1,4-N-acetyl-D- glucosaminyldiphosphoundecaprenol ⇌ 45 CMP + 45 H+ + Prenol-45n teichoic acid in the cytosol_0. CDP-glycerol:poly(glycerophosphate) glycerophosphotransferase (EC 2.7.8.12), encoded by (fig|138119__SBML_DOT)SBML_DOT__peg.3384) and unknown gene.
- 45 UDP-glucose + Prenol-45n teichoic acid ⇌ 45 UDP + Prenol-45n teichoic acid-glucose substituted in the cytosol_0. Poly(glycerol-phosphate) alpha-glucosyltransferase (EC 2.4.1.52), encoded by fig|138119__SBML_DOT)SBML_DOT__peg.5451.
- 45 ATP + 45 D-Alanine + Prenol-45n teichoic acid → 45 PPi + 45 AMP + 90 H+ + Prenol-45n teichoic acid-alanine substituted in the cytosol_0. D-alanine-poly(phosphoribitol) ligase (EC 6.1.1.13), encoded by (fig|138119__SBML_DOT)SBML_DOT__peg.254) and (fig|138119__SBML_DOT)SBML_DOT__peg.255) and (fig|138119__SBML_DOT)SBML_DOT__peg.256) and (fig|138119__SBML_DOT)SBML_DOT__peg.253).
- AMP + Triphosphate ⇌ ADP + PPi in the cytosol_0. adenylate kinase (Inorganic triphosphate), encoded by fig|138119__SBML_DOT)SBML_DOT__peg.551.
- H2O + 5-Hydroxyisourate → CO2 + H+ + Allantoin in the cytosol_0. rxn04133, encoded by unknown gene.
- H2O + Allantoin ⇌ Allantoate in the cytosol_0. Allantoin amidohydrolase (EC 3.5.2.5), encoded by (fig|138119__SBML_DOT)SBML_DOT__peg.4647) or (fig|138119__SBML_DOT)SBML_DOT__peg.4648).
- S-Adenosyl-L-methionine + Phospholipid olefinic fatty acid ⇌ S-Adenosyl-homocysteine + H+ + Phospholipid methylene fatty acid in the cytosol_0. S Adenosyl L methionine unsaturated phospholipid methyltransferase methenylating (EC 2.1.1.16), encoded by fig|138119__SBML_DOT)SBML_DOT__peg.2128.
- NADH + H+ + Nitrous oxide → H2O + NAD + N2 in the cytosol_0. Nitrogen:(NAD) oxidoreductase (N2O-forming) (EC 1.7.99.6), encoded by fig|138119__SBML_DOT)SBML_DOT__peg.300.
- UDP-glucose + 1,2-Diisopentadecanoyl-sn-glycerol ⇌ UDP + Monoglucosyl-1,2 diisopentadecanoylglycerol in the cytosol_0. isopentadecanoyl-UDP-glucosyltransferase (monoglucosyl), encoded by (fig|138119__SBML_DOT)SBML_DOT__peg.3583) or (fig|138119__SBML_DOT)SBML_DOT__peg.2240).
- UDP-glucose + Monoglucosyl-1,2 diisopentadecanoylglycerol ⇌ UDP + Diglucosyl-1,2 diisopentadecanoylglycerol in the cytosol_0. isopentadecanoyl-UDP-glucosyltransferase (diglucosyl), encoded by (fig|138119__SBML_DOT)SBML_DOT__peg.2240) or (fig|138119__SBML_DOT)SBML_DOT__peg.3583).
- 24 CDPglycerol + Diglucosyl-1,2 diisopentadecanoylglycerol ⇌ 24 CMP + 24 H+ + Isopentadecanoyllipoteichoic acid (n=24), linked, unsubstituted in the cytosol_0. isopentadecanoyl-lipoteichoic acid synthesis (n=24), linked, unsubstituted (EC 2.7.8.12), encoded by fig|138119__SBML_DOT)SBML_DOT__peg.3384.
- 24 UDP-glucose + Isopentadecanoyllipoteichoic acid (n=24), linked, unsubstituted ⇌ 24 UDP + Isopentadecanoyllipoteichoic acid (n=24), linked, glucose substituted in the cytosol_0. isopentadecanoyl-lipoteichoic acid synthesis (n=24), linked, glucose substituted (EC 2.4.1.52), encoded by fig|138119__SBML_DOT)SBML_DOT__peg.5451.
- 24 ATP + 24 D-Alanine + Isopentadecanoyllipoteichoic acid (n=24), linked, unsubstituted → 24 PPi + 24 AMP + 48 H+ + Isopentadecanoyllipoteichoic acid (n=24), linked, D-alanine substituted in the cytosol_0. isopentadecanoyl-lipoteichoic acid synthesis (n=24), unlinked, D-alanine substituted, encoded by fig|138119__SBML_DOT)SBML_DOT__peg.256.
- H2O + Acetamide → NH3 + Acetate in the cytosol_0. Acetamide amidohydrolase (EC 3.5.1.4), encoded by (fig|138119__SBML_DOT)SBML_DOT__peg.4007) or (fig|138119__SBML_DOT)SBML_DOT__peg.364).
- Malonyl-acyl-carrierprotein- + 8-methyl-nonanoyl-ACP → CO2 + ACP + 10-methyl-3-oxo-undecanoyl-ACP in the cytosol_0. 8-methyl-nonanoyl-ACP:malonyl-[acyl-carrier-protein] C-acyltransferase (decarboxylating) (EC 2.3.1.0), encoded by (fig|138119__SBML_DOT)SBML_DOT__peg.2979) and (fig|138119__SBML_DOT)SBML_DOT__peg.2973).
- NADPH + H+ + 10-methyl-3-oxo-undecanoyl-ACP ⇌ NADP + 10-methyl-3-hydroxy-undecanoyl-ACP in the cytosol_0. 10-methyl-3-oxo-undecanoyl-ACP:NADP+ oxidoreductase (EC 1.1.1.0), encoded by (fig|138119__SBML_DOT)SBML_DOT__peg.2976) or (fig|138119__SBML_DOT)SBML_DOT__peg.720) or (fig|138119__SBML_DOT)SBML_DOT__peg.2494) or (fig|138119__SBML_DOT)SBML_DOT__peg.4235).
- UDP-glucose + 1,2-Diacyl-sn-glycerol ditetradecanoyl ⇌ UDP + Monoglucosyl-1,2 dimyristoylglycerol in the cytosol_0. myristoyl-UDP-glucosyltransferase (monoglucosyl), encoded by (fig|138119__SBML_DOT)SBML_DOT__peg.3583) or (fig|138119__SBML_DOT)SBML_DOT__peg.2240).
- UDP-glucose + Monoglucosyl-1,2 dimyristoylglycerol ⇌ UDP + Diglucosyl-1,2 dimyristoylglycerol in the cytosol_0. myristoyl-UDP-glucosyltransferase (diglucosyl), encoded by (fig|138119__SBML_DOT)SBML_DOT__peg.2240) or (fig|138119__SBML_DOT)SBML_DOT__peg.3583).
- 24 CDPglycerol + Diglucosyl-1,2 dimyristoylglycerol ⇌ 24 CMP + 24 H+ + Myristoyllipoteichoic acid (n=24), linked, unsubstituted in the cytosol_0. myristoyl-lipoteichoic acid synthesis (n=24), linked, unsubstituted (EC 2.7.8.12), encoded by fig|138119__SBML_DOT)SBML_DOT__peg.3384.
- 24 ATP + 24 D-Alanine + Myristoyllipoteichoic acid (n=24), linked, unsubstituted → 24 PPi + 24 AMP + 50 H+ + Myristoyllipoteichoic acid (n=24), linked, D-alanine substituted in the cytosol_0. myristoyl-lipoteichoic acid synthesis (n=24), unlinked, D-alanine substituted, encoded by fig|138119__SBML_DOT)SBML_DOT__peg.256.
- 24 UDP-glucose + Myristoyllipoteichoic acid (n=24), linked, unsubstituted ⇌ 24 UDP + Myristoyllipoteichoic acid (n=24), linked, glucose substituted in the cytosol_0. myristoyl-lipoteichoic acid synthesis (n=24), linked, glucose substituted (EC 2.4.1.52), encoded by fig|138119__SBML_DOT)SBML_DOT__peg.5451.
- H2O + Cystathionine → NH3 + Pyruvate + Homocysteine in the cytosol_0. Cystathionine L-homocysteine-lyase (deaminating) (EC 4.4.1.8), encoded by fig|138119__SBML_DOT)SBML_DOT__peg.3422.
- NADH + FAD + 2 H+ ⇌ NAD + FADH2 in the cytosol_0. FADH2 NAD oxidoreductase (EC 1.5.1.37), encoded by fig|138119__SBML_DOT)SBML_DOT__peg.4272.
- O2 + 2 Isobutyryl-CoA → 2 H2O + 2 Methacrylyl-CoA in the cytosol_0. 2-Methylpropanoyl-CoA:oxygen 2,3-oxidoreductase (EC 1.3.99.2), encoded by (fig|138119__SBML_DOT)SBML_DOT__peg.2799) or (fig|138119__SBML_DOT)SBML_DOT__peg.2609) or (fig|138119__SBML_DOT)SBML_DOT__peg.1905) or (fig|138119__SBML_DOT)SBML_DOT__peg.1735) or (fig|138119__SBML_DOT)SBML_DOT__peg.3755) or (fig|138119__SBML_DOT)SBML_DOT__peg.1907).
- ATP + 1,2-Diisotetradecanoyl-sn-glycerol ⇌ ADP + 1,2-diisotetradecanoyl-sn-glycerol 3-phosphate in the cytosol_0. isotetradecanoyl-Diacylglycerol kinase (EC 2.7.1.107), encoded by fig|138119__SBML_DOT)SBML_DOT__peg.3481.
- CTP + 1,2-diisotetradecanoyl-sn-glycerol 3-phosphate ⇌ PPi + H+ + CDP-1,2-diisotetradecanoylglycerol in the cytosol_0. isotetradecanoyl-phosphatidate cytidylyltransferase (EC 2.7.7.41), encoded by fig|138119__SBML_DOT)SBML_DOT__peg.2851.
- L-Serine + CDP-1,2-diisotetradecanoylglycerol → CMP + 2 H+ + Diisotetradecanoylphosphatidylserine in the cytosol_0. isotetradecanoyl-CDPdiacylglycerol-serine O-phosphatidyltransferase (EC 2.7.8.8), encoded by fig|138119__SBML_DOT)SBML_DOT__peg.2081.
- 2 H+ + Diisotetradecanoylphosphatidylserine ⇌ CO2 + Diisotetradecanoylphosphatidylethanolamine in the cytosol_0. isotetradecanoyl-phosphatidylserine decarboxylase (EC 4.1.1.65), encoded by fig|138119__SBML_DOT)SBML_DOT__peg.2693.
- CMP-N-acetylneuraminate + GM1 ⇌ CMP + H+ + GD1b in the cytosol_0. rxn06759 (EC 2.4.99.8), encoded by fig|138119__SBML_DOT)SBML_DOT__peg.2645.
- S-Alkyl-L-cysteine S-oxide ⇌ Dehydroalanine + Alkyl sulfenate in the cytosol_0. S-Alkyl-L-cysteine S-oxide alkyl-sulfenate-lyase (EC 4.4.1.4), encoded by fig|138119__SBML_DOT)SBML_DOT__peg.3422.
- ATP + 1,2-Diacyl-sn-glycerol ditetradecanoyl ⇌ ADP + 1,2-ditetradecanoyl-sn-glycerol 3-phosphate in the cytosol_0. diacylglycerol kinase (n-C14:0) (EC 2.7.1.107), encoded by fig|138119__SBML_DOT)SBML_DOT__peg.3481.
- CTP + 1,2-ditetradecanoyl-sn-glycerol 3-phosphate ⇌ PPi + H+ + CDP-1,2-ditetradecanoylglycerol in the cytosol_0. CDP-diacylglycerol synthetase (n-C14:0) (EC 2.7.7.41), encoded by fig|138119__SBML_DOT)SBML_DOT__peg.2851.
- L-Serine + CDP-1,2-ditetradecanoylglycerol → CMP + 2 H+ + phosphatidylserine ditetradecanoyl in the cytosol_0. Phosphatidylserine syntase (n-C14:0) (EC 2.7.8.8), encoded by fig|138119__SBML_DOT)SBML_DOT__peg.2081.
- 2 H+ + phosphatidylserine ditetradecanoyl ⇌ CO2 + phosphatidylethanolamine ditetradecanoyl in the cytosol_0. Phosphatidylserine decarboxylase (n-C14:0) (EC 4.1.1.65), encoded by fig|138119__SBML_DOT)SBML_DOT__peg.2693.
- Maltose + Maltohexaose ⇌ D-Glucose + Maltoheptaose in the cytosol_0. Amylomaltase (maltohexaose) (EC 2.4.1.25), encoded by fig|138119__SBML_DOT)SBML_DOT__peg.2275.
- 2 H+ + 2 Glucose-1-phosphate ⇌ D-Glucose + D-glucose-1,6-biphosphate in the cytosol_0. D-Glucose-1-phosphate:D-glucose-1-phosphate 6-phosphotransferase (EC 2.7.1.41), encoded by fig|138119__SBML_DOT)SBML_DOT__peg.3688.
- D-Glucose ⇌ D-Fructose in the cytosol_0. D glucose aldose ketose isomerase (EC 5.3.1.5), encoded by fig|138119__SBML_DOT)SBML_DOT__peg.2274.
- Malonyl-acyl-carrierprotein- + 10-methyl-undecanoyl-ACP → CO2 + ACP + 12-methyl-3-oxo-tridecanoyl-ACP in the cytosol_0. 10-methyl-undecanoyl-ACP:malonyl-[acyl-carrier-protein] C-acyltransferase (decarboxylating) (EC 2.3.1.0), encoded by (fig|138119__SBML_DOT)SBML_DOT__peg.2979) and (fig|138119__SBML_DOT)SBML_DOT__peg.2973).
- NADPH + H+ + 12-methyl-3-oxo-tridecanoyl-ACP ⇌ NADP + 12-methyl-3-hydroxy-tridecanoyl-ACP in the cytosol_0. 12-methyl-3-oxo-tridecanoyl-ACP:NADP+ oxidoreductase (EC 1.1.1.0), encoded by (fig|138119__SBML_DOT)SBML_DOT__peg.720) or (fig|138119__SBML_DOT)SBML_DOT__peg.2976) or (fig|138119__SBML_DOT)SBML_DOT__peg.4235) or (fig|138119__SBML_DOT)SBML_DOT__peg.2494).
- NAD + 4-(Phosphonooxy)-threonine ⇌ NADH + CO2 + 3-Amino-2-oxopropyl phosphate in the cytosol_0. 4-(phosphonooxy)threonine:NAD oxidoreductase (EC 1.1.1.262), encoded by fig|138119__SBML_DOT)SBML_DOT__peg.3857.
- ATP + 1,2-Diacyl-sn-glycerol dihexadec-9-enoyl ⇌ ADP + 1,2-dihexadec-9-enoyl-sn-glycerol 3-phosphate in the cytosol_0. diacylglycerol kinase (n-C16:1) (EC 2.7.1.107), encoded by fig|138119__SBML_DOT)SBML_DOT__peg.3481.
- CTP + 1,2-dihexadec-9-enoyl-sn-glycerol 3-phosphate ⇌ PPi + H+ + CDP-1,2-dihexadec-9-enoylglycerol in the cytosol_0. CDP-diacylglycerol synthetase (n-C16:1) (EC 2.7.7.41), encoded by fig|138119__SBML_DOT)SBML_DOT__peg.2851.
- L-Serine + CDP-1,2-dihexadec-9-enoylglycerol → CMP + 2 H+ + phosphatidylserine dihexadec-9-enoyl in the cytosol_0. Phosphatidylserine syntase (n-C16:1) (EC 2.7.8.8), encoded by fig|138119__SBML_DOT)SBML_DOT__peg.2081.
- 2 H+ + phosphatidylserine dihexadec-9-enoyl ⇌ CO2 + phosphatidylethanolamine dihexadec-9enoyl in the cytosol_0. Phosphatidylserine decarboxylase (n-C16:1) (EC 4.1.1.65), encoded by fig|138119__SBML_DOT)SBML_DOT__peg.2693.
- O2 + 2 2-Octaprenylphenol → 2 2-Octaprenyl-6-hydroxyphenol in the cytosol_0. 2-octaprenylphenol hydroxylase, encoded by unknown gene.
- O2 + 2-Octaprenyl-6-methoxyphenol → H2O + 2-Octaprenyl-6-methoxy-1,4-benzoquinone in the cytosol_0. 2-octaprenyl-6-methoxyphenol hydroxylase, encoded by unknown gene.
- H2O + 30 UDP-glucose + 30 UDP-N-acetyl-D-galactosamine → 30 UDP + 30 H+ + 30 UMP + tcam in the cytosol_0. TECA4S, encoded by unknown gene.
- NADH + H+ + Menaquinone 8 → NAD + Menaquinol 8 in the cytosol_0. NADH dehydrogenase (menaquinone-8 & 0 protons) (EC 1.6.5.3), encoded by fig|138119__SBML_DOT)SBML_DOT__peg.4986.
- Fumarate + Menaquinol 8 ⇌ Succinate + Menaquinone 8 in the cytosol_0. fumarate reductase (EC 1.3.99.1), encoded by (fig|138119__SBML_DOT)SBML_DOT__peg.833) or (unknown gene and (fig|138119__SBML_DOT)SBML_DOT__peg.832) and ((fig|138119__SBML_DOT)SBML_DOT__peg.4722) or (fig|138119__SBML_DOT)SBML_DOT__peg.4137) or (fig|138119__SBML_DOT)SBML_DOT__peg.317) or (fig|138119__SBML_DOT)SBML_DOT__peg.1246) or (fig|138119__SBML_DOT)SBML_DOT__peg.1181) or (fig|138119__SBML_DOT)SBML_DOT__peg.4253) or (fig|138119__SBML_DOT)SBML_DOT__peg.1078) or (fig|138119__SBML_DOT)SBML_DOT__peg.4170) or (fig|138119__SBML_DOT)SBML_DOT__peg.1580) or (fig|138119__SBML_DOT)SBML_DOT__peg.4026) or (fig|138119__SBML_DOT)SBML_DOT__peg.989) or (fig|138119__SBML_DOT)SBML_DOT__peg.571) or (fig|138119__SBML_DOT)SBML_DOT__peg.326) or (fig|138119__SBML_DOT)SBML_DOT__peg.3513) or (fig|138119__SBML_DOT)SBML_DOT__peg.2033) or (fig|138119__SBML_DOT)SBML_DOT__peg.574)) and unknown genes or ((fig|138119__SBML_DOT)SBML_DOT__peg.833) and (fig|138119__SBML_DOT)SBML_DOT__peg.834)).
- Fumarate + 2-Demethylmenaquinol 8 ⇌ Succinate + 2-Demethylmenaquinone 8 in the cytosol_0. fumarate reductase (EC 1.3.99.1), encoded by (fig|138119__SBML_DOT)SBML_DOT__peg.833) or (unknown gene and ((fig|138119__SBML_DOT)SBML_DOT__peg.574) or (fig|138119__SBML_DOT)SBML_DOT__peg.571) or (fig|138119__SBML_DOT)SBML_DOT__peg.326) or (fig|138119__SBML_DOT)SBML_DOT__peg.3513) or (fig|138119__SBML_DOT)SBML_DOT__peg.2033) or (fig|138119__SBML_DOT)SBML_DOT__peg.989) or (fig|138119__SBML_DOT)SBML_DOT__peg.1580) or (fig|138119__SBML_DOT)SBML_DOT__peg.4026) or (fig|138119__SBML_DOT)SBML_DOT__peg.1078) or (fig|138119__SBML_DOT)SBML_DOT__peg.4170) or (fig|138119__SBML_DOT)SBML_DOT__peg.1246) or (fig|138119__SBML_DOT)SBML_DOT__peg.1181) or (fig|138119__SBML_DOT)SBML_DOT__peg.4253) or (fig|138119__SBML_DOT)SBML_DOT__peg.4137) or (fig|138119__SBML_DOT)SBML_DOT__peg.317) or (fig|138119__SBML_DOT)SBML_DOT__peg.4722)) and (fig|138119__SBML_DOT)SBML_DOT__peg.832) and unknown genes or ((fig|138119__SBML_DOT)SBML_DOT__peg.833) and (fig|138119__SBML_DOT)SBML_DOT__peg.834)).
- NADH + H+ + 2-Demethylmenaquinone 8 → NAD + 2-Demethylmenaquinol 8 in the cytosol_0. quinone reductase (EC 1.6.5.2, 1.6.5.3), encoded by fig|138119__SBML_DOT)SBML_DOT__peg.4986.
- S-Adenosyl-L-methionine + 2-Demethylmenaquinone 8 → S-Adenosyl-homocysteine + H+ + Menaquinone 8 in the cytosol_0. S-adenosylmethione:2-demethylmenaquinone methyltransferase, encoded by fig|138119__SBML_DOT)SBML_DOT__peg.1209.
- Glycolate + Menaquinone 8 → Glyoxalate + Menaquinol 8 in the cytosol_0. Glycolate oxidase, encoded by (fig|138119__SBML_DOT)SBML_DOT__peg.3594) and (fig|138119__SBML_DOT)SBML_DOT__peg.3593) and (fig|138119__SBML_DOT)SBML_DOT__peg.3592).
- Glycolate + 2-Demethylmenaquinone 8 → Glyoxalate + 2-Demethylmenaquinol 8 in the cytosol_0. Glycolate oxidase, encoded by (fig|138119__SBML_DOT)SBML_DOT__peg.3594) and (fig|138119__SBML_DOT)SBML_DOT__peg.3593) and (fig|138119__SBML_DOT)SBML_DOT__peg.3592).
- ADPglucose + glycogen(n-1) ⇌ ADP + Glycogen in the cytosol_0. glycogen synthase (ADPGlc) (EC 2.4.1.21), encoded by fig|138119__SBML_DOT)SBML_DOT__peg.2276.
- Phosphate + Glycogen ⇌ Glucose-1-phosphate + glycogen(n-1) in the cytosol_0. 1 4 alpha glucan branching enzyme, encoded by fig|138119__SBML_DOT)SBML_DOT__peg.2279.